Butanoate metabolism in Shigella sonnei Ss046
Subsystem of AGORA 1.03 Shigella sonnei Ss046, a genome-scale metabolic model of Shigella sonnei Ss046. It holds 8 reactions and 9 genes.

1. (S)-3-Hydroxybutanoyl-coa[c] 3-epimerase (3HBCOAE)
   (S)-3-hydroxybutanoyl-CoA(4-) <-> (R)-3-hydroxybutanoyl-CoA(4-)  (cytosol)
   Genes: (g.720.peg.2428 or g.720.peg.4113) or (g.720.peg.2428 or g.720.peg.4113)

2. Acetyl-CoA:acetoacetyl-CoA transferase, reversible (ACACCTr)
   Acetoacetyl-CoA + acetate <-> acetoacetate + Acetyl-CoA  (cytosol)
   Genes: (g.720.peg.1522 or g.720.peg.71) and g.720.peg.1836

3. (R)-3-Hydroxybutanoate:NAD+ oxidoreductase (BDH), EC 1.1.1.30
   (R)-3-hydroxybutyrate + Nicotinamide adenine dinucleotide <-> acetoacetate + proton + Nicotinamide adenine dinucleotide - reduced  (cytosol)
   Genes: g.720.peg.2309

4. Acetyl-CoA:butyrate-CoA transferase, reversible (BUTCTr)
   acetate + Butanoyl-CoA <-> Acetyl-CoA + butyrate  (cytosol)
   Genes: (g.720.peg.1522 or g.720.peg.71) and g.720.peg.1836

5. acyl-CoA dehydrogenase (butanoyl-CoA) (ACOAD1), EC 1.3.1.44, 1.3.1.9, 1.3.99.2
   crotonoyl-CoA(4-) + proton + Nicotinamide adenine dinucleotide - reduced <-> Butanoyl-CoA + Nicotinamide adenine dinucleotide  (cytosol)
   Genes: g.720.peg.2005

6. acyl-CoA dehydrogenase (hexanoyl-CoA) (ACOAD2), EC 1.3.1.44
   proton + trans-Hex-2-enoyl-CoA + Nicotinamide adenine dinucleotide - reduced <-> Hexanoyl-CoA (n-C6:0CoA) + Nicotinamide adenine dinucleotide  (cytosol)
   Genes: g.720.peg.2005

7. malate decarboxylating oxidoreductase (decarboxylating) (MALDDH), EC 1.1.1.83
   D-Malate + Nicotinamide adenine dinucleotide -> carbon dioxide + Nicotinamide adenine dinucleotide - reduced + pyruvate  (cytosol)
   Genes: g.720.peg.716 and g.720.peg.716

8. succinate-semialdehyde dehydrogenase (NAD), reversible (SSALxr)
   Water + Nicotinamide adenine dinucleotide + Succinic semialdehyde <-> 2 proton + Nicotinamide adenine dinucleotide - reduced + Succinate  (cytosol)
   Genes: g.720.peg.1236

Genes: g.720.peg.2428, g.720.peg.4113, g.720.peg.1522, g.720.peg.71, g.720.peg.1836, g.720.peg.2005, g.720.peg.2309, g.720.peg.716, g.720.peg.1236